One subsystem of iAK692_autotrophy.xml (MEWorkbench/biocomponents), a genome-scale metabolic model of an organism or community that the file does not name: 2 reactions.

- L-proline [cytosol] ⇌ L-proline [extra_organism]. L-proline transport via diffusion (extracellular to periplasm), no gene assigned. Closed in the default model.
Boundary reactions, extra_organism, closed by default: L-proline.

Subsystem: L-Proline exchange